The Consensus Genome-Scale Metabolic Model of Yeast (hongzhonglu/digital_cell_course): Nicotinate and nicotinamide metabolism
Organism: Saccharomyces cerevisiae S288C
8 reactions and 12 genes.

- ATP + NAD → ADP + H+ + NADP(+) in the cytoplasm. NAD kinase (EC 2.7.1.23, 2.7.1.86), encoded by YEF1 or UTR1. PMID 15978040.
- ATP + NAD → ADP + H+ + NADP(+) in the mitochondrion. NAD kinase (EC 2.7.1.23, 2.7.1.86), encoded by YEF1 or UTR1 or POS5. PMID 15978040.
- H2O + NAD → ADP-ribose + H+ + nicotinamide in the nucleus. NAD nucleosidase nuclear (EC 3.5.1.-), encoded by SIR2 or HST4 or HST1 or HST3 or HST2. PMID 17482543.
- ATP + NADH → ADP + H+ + NADPH in the cytoplasm. NADH kinase (EC 2.7.1.23, 2.7.1.86), encoded by YEF1 or UTR1. PMID 15978040.
- ATP + NADH → ADP + H+ + NADPH in the mitochondrion. NADH kinase mitochondrial (EC 2.7.1.23, 2.7.1.86), encoded by YEF1 or UTR1 or POS5. PMID 15978040.
- 2 H+ + PRPP + quinolinate → CO2 + diphosphate + nicotinic acid D-ribonucleotide in the cytoplasm. nicotinate-nucleotide diphosphorylase (carboxylating) (EC 2.4.2.19), encoded by BNA6.
- ATP + H+ + nicotinic acid D-ribonucleotide → deamido-NAD(+) + diphosphate in the cytoplasm. nicotinate-nucleotide adenylyltransferase (EC 2.7.7.1, 2.7.7.18), encoded by NMA2 or NMA1. PMID 15078171.
- ATP + deamido-NAD(+) + H2O + L-glutamine → AMP + diphosphate + H+ + L-glutamate + NAD in the cytoplasm. NAD synthase (EC 6.3.5.1), encoded by QNS1. PMID 12771147.